Alanine, aspartate and glutamate metabolism in an organism or community that the file does not name
Subsystem of gapfilled_Bifidobacterium adolescentis_atcc_15703 (hariszaf/metabolic_toy_model), a genome-scale metabolic model of an organism or community that the file does not name. It holds 13 reactions and 20 genes.
The model file names no subsystems; reactions are grouped by the subsystem or pathway that their identifiers have in BiGG, VMH, KEGG or MetaCyc, so a group may be only a fragment of its pathway.

reaction | equation | compartment | EC | gene rule | PMID
Carbon-dioxide:ammonia ligase (ADP-forming,carbamate-phosphorylating) | H2O + 2 ATP + CO2 + NH3 → 2 ADP + Phosphate + 3 H+ + Carbamoylphosphate | cytosol | 6.3.4.16, 6.3.4.16- | ENSB:LqOEmmyv3hHJnJz | -
L-aspartate:L-glutamine amido-ligase (AMP-forming) | H2O + ATP + L-Aspartate + L-Glutamine → PPi + AMP + L-Glutamate + 2 H+ + L-Asparagine | cytosol | 6.3.5.4 | ENSB:Dzn_-mAtlsairFH | -
L-Alanine:2-oxoglutarate aminotransferase | 2-Oxoglutarate + L-Alanine ⇌ Pyruvate + L-Glutamate | cytosol | 2.6.1.2 | ENSB:4XCME0R2G6_cJEL or ENSB:o_cFLBxulcg8Fs_ | -
L-Aspartate:2-oxoglutarate aminotransferase | 2-Oxoglutarate + L-Aspartate ⇌ Oxaloacetate + L-Glutamate | cytosol | 2.6.1.1 | ENSB:I1jMQ0JDMkeH0f5 or ENSB:Op_wzm5100ZXJlr or ENSB:JR84BiBesnHqmVD or ENSB:JR84BiBesnHqmVD | -
L-glutamine:D-fructose-6-phosphate isomerase (deaminating) | L-Glutamine + D-fructose-6-phosphate ⇌ L-Glutamate + D-Glucosamine phosphate | cytosol | 2.6.1.16 | ENSB:fDNDrxqbYpCSEdu | -
L-Glutamate:ammonia ligase (ADP-forming) | ATP + NH3 + L-Glutamate → ADP + Phosphate + L-Glutamine + H+ | cytosol | 6.3.1.2 | ENSB:480Y60m2wjg7Ieh or ENSB:wJcaxuf7lKJrzc_ | -
L-Glutamine amidohydrolase | H2O + L-Glutamine → NH3 + L-Glutamate | cytosol | 3.5.1.2, 3.5.1.38, 6.3.5.4 | ENSB:hWbl9urWsZbauS0 or ENSB:B8p3gDEFo-HWn_i or ENSB:1oG8syHRuZvDoHT | -
L-Glutamate:NADP+ oxidoreductase (transaminating) | NADP + 2 L-Glutamate ⇌ NADPH + 2-Oxoglutarate + L-Glutamine + H+ | cytosol | 1.4.1.13 | ENSB:Nwkjs5yWyVdDIEU and ENSB:twjxoD1OMy_mBvO | -
L-Glutamate:NADP+ oxidoreductase (deaminating) | H2O + NADP + L-Glutamate ⇌ NADPH + NH3 + 2-Oxoglutarate + H+ | cytosol | 1.4.1.3, 1.4.1.4 | ENSB:YHRzvCyn6Gk05hi or ENSB:Nwkjs5yWyVdDIEU or ENSB:twjxoD1OMy_mBvO | -
L-Asparagine amidohydrolase | H2O + L-Asparagine → NH3 + L-Aspartate | cytosol | 3.5.1.1, 3.5.1.38 | ENSB:0JgoNm_oiD5EpIr | -
aspartate racemase | L-Aspartate ⇌ D-Aspartate | cytosol | 5.1.1.13 | ENSB:WeVyYugixmY2Yu7 | -
L-Citrulline:L-aspartate ligase (AMP-forming) | ATP + L-Aspartate + Citrulline → L-Argininosuccinate + PPi + AMP + 2 H+ | cytosol | 6.3.4.5 | ENSB:ep4Yo77kgdTRTZo | -
2-(Nomega-L-arginino)succinate arginine-lyase (fumarate-forming) | L-Argininosuccinate ⇌ L-Arginine + Fumarate | cytosol | 4.3.2.1 | ENSB:zyI34GdJKoaANrq | -

Genes: ENSB:Dzn_-mAtlsairFH, ENSB:4XCME0R2G6_cJEL, ENSB:o_cFLBxulcg8Fs_, ENSB:0JgoNm_oiD5EpIr, ENSB:I1jMQ0JDMkeH0f5, ENSB:Op_wzm5100ZXJlr, ENSB:JR84BiBesnHqmVD, ENSB:fDNDrxqbYpCSEdu, ENSB:480Y60m2wjg7Ieh, ENSB:wJcaxuf7lKJrzc_, ENSB:WeVyYugixmY2Yu7, ENSB:ep4Yo77kgdTRTZo, ENSB:hWbl9urWsZbauS0, ENSB:B8p3gDEFo-HWn_i, ENSB:1oG8syHRuZvDoHT, ENSB:zyI34GdJKoaANrq, ENSB:LqOEmmyv3hHJnJz, ENSB:Nwkjs5yWyVdDIEU, ENSB:twjxoD1OMy_mBvO, ENSB:YHRzvCyn6Gk05hi